Pathway: Biosynthesis of nucleotide sugars - Novosphingobium capsulatum
KEGG pathway ncp01250
Organism: Novosphingobium capsulatum (Prokaryotes > Bacteria > Alphaproteobacteria > Novosphingobium)
Projected from a reference pathway through KEGG orthologs, so not all of it need apply to this organism.
Only part of this genome's gene assignments is listed here.
Class: Pathway map

UDP-MurNAc biosynthesis, Fru-6P => UDP-MurNAc (module M00995, complete in this genome)
(1) D-Fructose 6-phosphate => D-Glucosamine 6-phosphate. Reaction R00768.
(2) D-Glucosamine 6-phosphate => alpha-D-Glucosamine 1-phosphate. alpha-D-Glucosamine 1-phosphate <=> D-Glucosamine 6-phosphate (R02060, EC 5.4.2.10). Catalysed by phosphoglucosamine mutase: glmM (U0041_00980).
(3) alpha-D-Glucosamine 1-phosphate => N-Acetyl-alpha-D-glucosamine 1-phosphate. Acetyl-CoA + alpha-D-Glucosamine 1-phosphate <=> CoA + N-Acetyl-alpha-D-glucosamine 1-phosphate (R05332, EC 2.3.1.157). Catalysed by bifunctional UDP-N-acetylglucosamine pyrophosphorylase / glucosamine-1-phosphate N-acetyltransferase: glmU (U0041_16680).
(4) N-Acetyl-alpha-D-glucosamine 1-phosphate => UDP-N-acetyl-alpha-D-glucosamine. UTP + N-Acetyl-alpha-D-glucosamine 1-phosphate <=> Diphosphate + UDP-N-acetyl-alpha-D-glucosamine (R00416, EC 2.7.7.23). Catalysed by bifunctional UDP-N-acetylglucosamine pyrophosphorylase / glucosamine-1-phosphate N-acetyltransferase: glmU.
(5) UDP-N-acetyl-alpha-D-glucosamine => UDP-N-acetyl-3-(1-carboxyvinyl)-D-glucosamine. Phosphoenolpyruvate + UDP-N-acetyl-alpha-D-glucosamine <=> UDP-N-acetyl-3-(1-carboxyvinyl)-D-glucosamine + Orthophosphate (R00660, EC 2.5.1.7). Catalysed by UDP-N-acetylglucosamine 1-carboxyvinyltransferase: murA (U0041_04225).
(6) UDP-N-acetyl-3-(1-carboxyvinyl)-D-glucosamine => UDP-N-acetylmuramate. UDP-N-acetylmuramate + NAD+ <=> UDP-N-acetyl-3-(1-carboxyvinyl)-D-glucosamine + NADH + H+ (R03191, EC 1.3.1.98). Catalysed by UDP-N-acetylmuramate dehydrogenase: murB (U0041_07540). Alternatively: UDP-N-acetylmuramate + NADP+ <=> UDP-N-acetyl-3-(1-carboxyvinyl)-D-glucosamine + NADPH + H+ (R03192, EC 1.3.1.98). Catalysed by UDP-N-acetylmuramate dehydrogenase: murB.

dTDP-L-Rha biosynthesis, Glc-1P => dTDP-L-Rha (module M00793, complete in this genome)
(1) D-Glucose 1-phosphate => dTDP-glucose. Reaction R02328.
(2) dTDP-glucose => dTDP-4-oxo-6-deoxy-D-glucose. dTDP-glucose <=> dTDP-4-oxo-6-deoxy-D-glucose + H2O (R06513, EC 4.2.1.46). Catalysed by dTDP-glucose 4,6-dehydratase: rfbB (U0041_06100).
(3) dTDP-4-oxo-6-deoxy-D-glucose <=> dTDP-4-dehydro-beta-L-rhamnose (R06514, EC 5.1.3.13). Catalysed by dTDP-4-dehydrorhamnose 3,5-epimerase: rfbC (U0041_06095).
(4) dTDP-4-dehydro-beta-L-rhamnose => dTDP-L-rhamnose. dTDP-L-rhamnose + NADP+ <=> dTDP-4-dehydro-beta-L-rhamnose + NADPH + H+ (R02777, EC 1.1.1.133). Catalysed by dTDP-4-dehydrorhamnose reductase: rfbD (U0041_06105).

CMP-KDO biosynthesis, ribulose-5P => CMP-KDO (module M00063, partly present)
(1) D-Ribulose 5-phosphate => D-Arabinose 5-phosphate. Reaction R01530.
(2) D-Arabinose 5-phosphate => 3-Deoxy-D-manno-octulosonate 8-phosphate. 3-Deoxy-D-manno-octulosonate 8-phosphate + Orthophosphate <=> Phosphoenolpyruvate + D-Arabinose 5-phosphate + H2O (R03254, EC 2.5.1.55). Catalysed by 2-dehydro-3-deoxyphosphooctonate aldolase (KDO 8-P synthase): kdsA (U0041_06120).
(3) 3-Deoxy-D-manno-octulosonate 8-phosphate => 3-Deoxy-D-manno-octulosonate. Reaction R03350.
(4) 3-Deoxy-D-manno-octulosonate => CMP-3-deoxy-D-manno-octulosonate. CTP + 3-Deoxy-D-manno-octulosonate <=> Diphosphate + CMP-3-deoxy-D-manno-octulosonate (R03351, EC 2.7.7.38). Catalysed by 3-deoxy-manno-octulosonate cytidylyltransferase (CMP-KDO synthetase): kdsB (U0041_06130).

Further reactions
- D-Glucose 1-phosphate => UDP-glucose. UTP + D-Glucose 1-phosphate <=> Diphosphate + UDP-glucose (R00289, EC 2.7.7.9). Catalysed by UTP--glucose-1-phosphate uridylyltransferase: galU (U0041_04220).
- UDP-glucuronate <=> UDP-D-galacturonate (R01385, EC 5.1.3.6). Catalysed by UDP-glucuronate 4-epimerase: U0041_04930.
- UDP-N-acetyl-alpha-D-glucosamine <=> UDP-N-acetyl-D-mannosamine (R00420, EC 5.1.3.14). Catalysed by UDP-N-acetylglucosamine 2-epimerase (non-hydrolysing): wecB (U0041_04140).
- UDP-glucose <=> UDP-alpha-D-galactose (R00291, EC 5.1.3.2). Catalysed by UDP-glucose 4-epimerase: galE (U0041_05055).
- D-Glucose 1-phosphate => ADP-glucose. ATP + D-Glucose 1-phosphate <=> Diphosphate + ADP-glucose (R00948, EC 2.7.7.27). Catalysed by glucose-1-phosphate adenylyltransferase: glgC (U0041_14905).
- alpha-D-Glucose 6-phosphate <=> D-Fructose 6-phosphate (R13199, EC 5.3.1.9). Catalysed by glucose-6-phosphate isomerase: pgi (U0041_12515).

Modules complete in this genome
- UDP-Glc biosynthesis, Glc => UDP-Glc (M00549)
- dTDP-L-Rha biosynthesis, Glc-1P => dTDP-L-Rha (M00793)
- UDP-GlcNAc biosynthesis, prokaryotes, Fru-6P => UDP-GlcNAc (M00909)
- UDP-MurNAc biosynthesis, Fru-6P => UDP-MurNAc (M00995)
- UDP-GlcA/GalA biosynthesis, UDP-Glc => UDP-GlcA => UDP-GalA (M00999)
- UDP-ManNAcA biosynthesis, UDP-GlcNAc => UDP-ManNAcA (M01014)
